One subsystem of AGORA2 Escherichia coli KTE231, a genome-scale metabolic model of Escherichia coli KTE231, version 2.01: 6 reactions and 18 genes.

reaction | equation | compartment | EC | gene rule | PMID
GTP:alpha-D-glucose-1-phosphate guanylyltransferase | D-Glucose 1-phosphate + GTP + H+ -> GDP-glucose + Diphosphate | cytosol | - | WC9_RS19270 or WP_000011612.1 | -
CDP-3,6-dideoxy-D-glucose 2-epimerase | CDP-3,6-dideoxy-D-glucose <-> CDP-3,6-dideoxy-D-mannose | cytosol | - | WP_001306792.1 or WP_000734414.1 or WC9_RS13370 or WC9_RS04220 | -
ADP:glucose-1-phosphate adenylyltransferase | ADP + D-Glucose 1-phosphate + H+ <-> ADP alpha-D-glucoside(2-) + phosphate | cytosol | - | WP_001090392.1 | -
Glucose-1-Phosphate Thymidylyltransferase | dTTP + D-Glucose 1-phosphate + H+ -> dTDP-glucose(2-) + Diphosphate | cytosol | 2.7.7.24 | WC9_RS04205 or WC9_RS0124160 or WP_000166786.1 or WC9_RS08665 or WP_000676063.1 | -
DTDPglucose 4, 6-Dehydratase | dTDP-glucose(2-) -> dTDP-4-dehydro-6-deoxy-alpha-D-glucose(2-) + H2O | cytosol | 4.2.1.46 | WP_000699467.1 or WC9_RS08655 or WC9_RS04210 or WP_001226594.1 | -
ATP:D-ribose-5-phosphate 1-phosphotransferase | ATP + alpha-D-Ribose 5-phosphate <-> ADP + H+ + D-Ribose 1,5-bisphosphate | cytosol | - | WP_000068076.1 or WC9_RS17555 | -

Genes: WC9_RS19270, WP_000011612.1, WP_001306792.1, WP_000734414.1, WC9_RS13370, WC9_RS04220, WP_001090392.1, WC9_RS04205, WC9_RS0124160, WP_000166786.1, WC9_RS08665, WP_000676063.1, WP_000068076.1, WC9_RS17555, WP_000699467.1, WC9_RS08655, WC9_RS04210, WP_001226594.1

Subsystem: Nucleotide sugar metabolism